akk_GCF_018847135.1 (Zhangjyfree/fast-mic-manuscript): N-acetyl-D-galactosamine degradation
Organism: an organism or community that the file does not name
3 reactions and 3 genes.

1. N-Acetyl-D-glucosamine-6-phosphate amidohydrolase, EC 3.5.1.25
   H2O + N-Acetyl-D-glucosamine 6-phosphate -> Acetate + D-Glucosamine phosphate  (cytosol)
   Genes: NZ_CP072025_1_1105
   KEGG R02059; MetaNetX MNXR95528

2. N-Acetyl-D-galactosamine 6-phosphate amidohydrolase, EC 3.5.1.25
   H2O + N-Acetyl-D-galactosamine 6-phosphate <-> Acetate + D-Galactosamine 6-phosphate  (cytosol)
   Genes: NZ_CP072025_1_1105
   KEGG R05168; MetaNetX MNXR109369

3. ATP:D-tagatose-6-phosphate 1-phosphotransferase, EC 2.7.1.11
   ATP + D-Tagatose 6-phosphate -> H+ + ADP + D-Tagatose 1,6-biphosphate  (cytosol)
   Genes: NZ_CP072025_1_1606 or NZ_CP072025_1_243
   KEGG R03236; MetaNetX MNXR102509